One subsystem of AGORA2 Escherichia coli DEC9A, a genome-scale metabolic model of Escherichia coli DEC9A, version 2.01: 15 reactions and 21 genes.

1. 4-amino-5-hydroxymethyl-2-methylpyrimidine synthetase
   5-amino-1-(5-phospho-D-ribosyl)imidazole + Water → 4-Amino-5-hydroxymethyl-2-methylpyrimidine + glycolaldehyde + 0.5 O2 + hydrogenphosphate  (cytosol)
   Genes: BF03_RS02580

2. hydroxymethylpyrimidine kinase (ATP), EC 2.7.1.49
   4-Amino-5-hydroxymethyl-2-methylpyrimidine + ATP → 4-Amino-2-methyl-5-phosphomethylpyrimidine + ADP + proton  (cytosol)
   Genes: BF03_RS13105

3. phosphomethylpyrimidine kinase, EC 2.7.4.7
   4-Amino-2-methyl-5-phosphomethylpyrimidine + ATP → 2-Methyl-4-amino-5-hydroxymethylpyrimidine diphosphate + ADP  (cytosol)
   Genes: 868175.3.2612_18.peg

4. thiamine-phosphate diphosphorylase, EC 2.5.1.3
   2-Methyl-4-amino-5-hydroxymethylpyrimidine diphosphate + 4-Methyl-5-(2-phosphoethyl)-thiazole + proton → Diphosphate + Thiamin monophosphate  (cytosol)
   Genes: BF03_RS02585

5. Thiamin Phosphatase, EC 3.1.3.1, 3.1.3.100, 3.1.3.2
   Water + Thiamin monophosphate → hydrogenphosphate + Thiamin  (cytosol)

6. thiamine kinase, EC 2.7.1.89
   ATP + Thiamin → ADP + proton + Thiamin monophosphate  (cytosol)
   Genes: BF03_RS18720 or WP_001116556.1

7. thiamine-phosphate kinase, EC 2.7.4.16
   ATP + Thiamin monophosphate → ADP + Thiamine diphosphate  (cytosol)
   Genes: WP_000742089.1 or BF03_RS22395

8. Thiamine-phosphate diphosphorylase
   2-Methyl-4-amino-5-hydroxymethylpyrimidine diphosphate + 4-Methyl-5-[2-(phosphonooxy)ethyl]-1,3-thiazole-2-carboxylate + 2 proton ⇌ Carbon dioxide + Diphosphate + Thiamin monophosphate  (cytosol)
   Genes: 868175.3.4918_5.peg

9. thiaminase, EC 3.5.99.2
   Water + Thiamin → 4-Amino-5-hydroxymethyl-2-methylpyrimidine + 4-Methyl-5-(2-hydroxyethyl)-thiazole + proton  (cytosol)
   Genes: BF03_RS21230 or WP_000766899.1 or WP_001237072.1

10. hydroxyethylthiazole kinase, EC 2.7.1.50
   4-Methyl-5-(2-hydroxyethyl)-thiazole + ATP → 4-Methyl-5-(2-phosphoethyl)-thiazole + ADP + proton  (cytosol)
   Genes: WP_001195587.1 or BF03_RS13100

11. 4-amino-2-methyl-5-phosphomethylpyrimidine synthetase
   5-amino-1-(5-phospho-D-ribosyl)imidazole + Water + Nicotinamide adenine dinucleotide → 4-Amino-2-methyl-5-phosphomethylpyrimidine + 2 Formate + 3 proton + Nicotinamide adenine dinucleotide - reduced  (cytosol)

12. 4-amino-2-methyl-5-phosphomethylpyrimidine synthetase
   5-amino-1-(5-phospho-D-ribosyl)imidazole + S-Adenosyl-L-methionine → 4-Amino-2-methyl-5-phosphomethylpyrimidine + carbon monoxide + 5-Deoxyadenosine + Formate + 2 proton + L-methionine  (cytosol)
   Genes: 868175.3.4919_16.peg

13. tRNA uracil 4-sulfurtransferase
   Adenylyl-[ThiS protein] + S-sulfanylcysteine-[IscS protein] + Nicotinamide adenine dinucleotide phosphate - reduced ⇌ AMP + HS-[IscS protein] + Nicotinamide adenine dinucleotide phosphate + Thiocarboxy-[ThiS protein]  (cytosol)
   Genes: 868175.3.538_21.peg

14. Thiazole synthase
   1-deoxy-D-xylulose 5-phosphate + Iminoglycine + Thiocarboxy-[ThiS protein] ⇌ 2-[(2R,5Z)-2-Carboxy-4-methylthiazol-5(2H)-ylidene]ethyl phosphate + 2 Water + proton + [ThiS protein]  (cytosol)
   Genes: 868175.3.4915.peg

15. thiazole phosphate synthesis
   ATP + L-cysteine + 1-deoxy-D-xylulose 5-phosphate + L-tyrosine → 4-Hydroxy-benzyl alcohol + 4-Methyl-5-(2-phosphoethyl)-thiazole + L-alanine + AMP + Carbon dioxide + Water + proton + Diphosphate  (cytosol)
   Genes: (WP_001166230.1 or BF03_RS02595) and BF03_RS02600 and unknown genes and BF03_RS02590 and unknown gene

Genes: BF03_RS02580, 868175.3.4919_16.peg, 868175.3.4915.peg, WP_001195587.1, BF03_RS13100, BF03_RS13105, 868175.3.2612_18.peg, 868175.3.538_21.peg, WP_001166230.1, BF03_RS02595, BF03_RS02600, BF03_RS02590, BF03_RS18720, WP_001116556.1, BF03_RS21230, WP_000766899.1, WP_001237072.1, WP_000742089.1, BF03_RS22395, BF03_RS02585, 868175.3.4918_5.peg

Subsystem: Thiamine metabolism